One subsystem of agita_genomic (mishakula-group/Dechloromonas_agitata_GSM), a genome-scale metabolic model of an organism or community that the file does not name: 5 reactions and 2 genes.

1. Triphosphate phosphohydrolase, EC 3.6.1.1
   H2O-c0 + Triphosphate-c0 => PPi-c0 + Phosphate-c0 + H+-c0  (cytosol)
   Genes: NZ_KI912532_1_3298490_3297954

2. ATP:ribose-1,5-bisphosphate phosphotransferase, EC 2.7.4.23
   ATP-c0 + Ribose 1,5-bisphosphate-c0 <=> H+-c0 + ADP-c0 + PRPP-c0  (cytosol)
   Genes: NZ_KI912532_1_893795_893274

3. AMP:diphosphate phospho-D-ribosyltransferase, EC 2.4.2.8
   Adenine-c0 + PRPP-c0 => PPi-c0 + H+-c0 + AMP-c0  (cytosol)

4. diphosphate phosphohydrolase, EC 3.6.1.1
   H2O-c0 + PPi-c0 => 2 Phosphate-c0 + H+-c0  (cytosol)
   Genes: NZ_KI912532_1_3298490_3297954

5. GMP:diphosphate 5-phospho-alpha-D-ribosyltransferase, EC 2.4.2.8
   PRPP-c0 + Guanine-c0 => PPi-c0 + H+-c0 + GMP-c0  (cytosol)

Genes: NZ_KI912532_1_3298490_3297954, NZ_KI912532_1_893795_893274

Subsystem: glyphosate degradation III